Methane metabolism in an organism or community that the file does not name
Subsystem of 2014_09_11_model (marichards/methanococcus), a genome-scale metabolic model of an organism or community that the file does not name. It holds 14 reactions and 30 genes.
The model file names no subsystems; reactions are grouped by the subsystem or pathway that their identifiers have in BiGG, VMH, KEGG or MetaCyc, so a group may be only a fragment of its pathway.

- Sulfite + Phosphoenolpyruvate → 2R-Phosphosulfolactate in the cytosol. (2R)-O-phospho-3-sulfolactate sulfo-lyase (EC 4.4.1.19), encoded by mmp0273.
- H2O + 2R-Phosphosulfolactate → H + Phosphate + (2R)-3-sulfolactate in the cytosol. (R)-2-phospho-3-sulfolactate phosphohydrolase (EC 3.1.3.71), encoded by mmp0161.
- D-fructose-1_6-bisphosphate ⇌ Glycerone-phosphate + Glyceraldehyde3-phosphate in the cytosol. D-Fructose-1,6-bisphosphate D-glyceraldehyde-3-phosphate-lyase (EC 4.1.2.13), encoded by mmp0293.
- H2O + D-fructose-1_6-bisphosphate ⇌ H + Phosphate + D-fructose-6-phosphate in the cytosol. D-Fructose-1,6-bisphosphate 1-phosphohydrolase (EC 3.1.3.11), encoded by mmp0317.
- H2O + NAD + CH33NO → NADH + O2 + CH33N in the cytosol. rxn03899 (EC 1.14.13.148, 1.14.13.8), no gene assigned.
- H + 3-sulfopyruvate → CO2 + sulfoacetaldehyde in the cytosol. sulfopyruvate carboxy-lyase (EC 4.1.1.79), encoded by mmp0411 or mmp1689.
- 5-Methyl-H4MPT [cytosol] + CoM [cytosol] + 2 Na [cytosol] ⇌ Methyl_CoM [cytosol] + H4MPT [cytosol] + 2 Na [extracellular space]. 5-Methyl-5,6,7,8-tetrahydromethanopterin:2-mercaptoethanesulfonate (EC 2.1.1.86), encoded by mmp1560 and mmp1561 and mmp1562 and mmp1563 and mmp1564 and mmp1565 and mp1566 and mmp1567.
- Methanofuran + 5-Formyl-H4MPT ⇌ H + H4MPT + Formylmethanofuran in the cytosol. Formylmethanofuran:5,6,7,8-tetrahydromethanopterin (EC 2.3.1.101), encoded by mmp1609.
- Methyl_CoM + HTP ⇌ CoM-S-S-CoB + EX_Methane in the cytosol. 2-(Methylthio)ethanesulfonate:N-(7-thioheptanoyl)-3-O- (EC 2.8.4.1), encoded by mmp1555 and mmp1559 and mmp1558.
- H2 + Coenzyme_F420 ⇌ Reduced_coenzyme_F420 in the cytosol. Hydrogen:(acceptor) oxidoreductase (EC 1.12.98.1), encoded by (mmp1382 and mmp1383 and mmp1384 and mmp1385) or (mmp0817 and mmp0818 and mmp0819 and mmp0820).
- Reduced_coenzyme_F420 + 5_10-Methylenetetrahydromethanopterin ⇌ 5-Methyl-H4MPT + Coenzyme_F420 in the cytosol. 5,10-Methylenetetrahydromethanopterin:coenzyme-F420 oxidoreductase (EC 1.5.98.2, 1.5.99.11), encoded by mmp0058.
- H + Coenzyme_F420 + 5_10-Methylenetetrahydromethanopterin ⇌ Reduced_coenzyme_F420 + 5_10-Methenyltetrahydromethanopterin in the cytosol. 5,10-Methylenetetrahydromethanopterin:coenzyme-F420 oxidoreductase (EC 1.12.98.2, 1.5.98.1, 1.5.99.9), encoded by mmp0372.
- H2O + 5_10-Methenyltetrahydromethanopterin ⇌ H + 5-Formyl-H4MPT in the cytosol. 5,10-Methenyltetrahydromethanopterin 10-hydrolase (decyclizing) (EC 3.5.4.27), encoded by mmp1191.
- H2 + 5_10-Methenyltetrahydromethanopterin ⇌ H + 5_10-Methylenetetrahydromethanopterin in the cytosol. Hydrogen:5,10-methenyltetrahydromethanopterin oxidoreductase (EC 1.12.98.2), encoded by mmp0127.

Genes: mmp0273, mmp0293, mmp1560, mmp1561, mmp1562, mmp1563, mmp1564, mmp1565, mp1566, mmp1567, mmp1382, mmp1383, mmp1384, mmp1385, mmp0817, mmp0818, mmp0819, mmp0820, mmp0058, mmp1555, mmp1559, mmp1558, mmp0317, mmp1191, mmp0372, mmp1609, mmp0411, mmp1689, mmp0161, mmp0127